Pathway: Fatty acid degradation - Staphylococcus aureus subsp. aureus JKD6008 (MRSA/VISA)
KEGG pathway suk00071
Organism: Staphylococcus aureus subsp. aureus JKD6008 (MRSA/VISA) (Prokaryotes > Bacteria > Bacilli > Staphylococcus)
Genes are placed on KEGG's reference pathway by orthology. The organism may not use every step.
Class: Metabolism > Lipid metabolism

## Reactions
(S)-3-Hydroxyhexadecanoyl-CoA <=> 3-Oxopalmitoyl-CoA. (S)-3-Hydroxyhexadecanoyl-CoA + NAD+ <=> 3-Oxopalmitoyl-CoA + NADH + H+ (R04737, EC 1.1.1.35). Catalysed by 3-hydroxyacyl-CoA dehydrogenase: fadB (SAA6008_00201).
3-Oxopalmitoyl-CoA <=> Tetradecanoyl-CoA + Acetyl-CoA. Tetradecanoyl-CoA + Acetyl-CoA <=> CoA + 3-Oxopalmitoyl-CoA (R03991, EC 2.3.1.16). Catalysed by acetyl-CoA acyltransferase: fadA (SAA6008_00200).
(S)-3-Hydroxytetradecanoyl-CoA <=> 3-Oxotetradecanoyl-CoA. (S)-3-Hydroxytetradecanoyl-CoA + NAD+ <=> 3-Oxotetradecanoyl-CoA + NADH (R04739, EC 1.1.1.35). Catalysed by 3-hydroxyacyl-CoA dehydrogenase: fadB.
3-Oxotetradecanoyl-CoA <=> Lauroyl-CoA + Acetyl-CoA. Lauroyl-CoA + Acetyl-CoA <=> CoA + 3-Oxotetradecanoyl-CoA (R03858, EC 2.3.1.16). Catalysed by acetyl-CoA acyltransferase: fadA.
(S)-3-Hydroxydodecanoyl-CoA <=> 3-Oxododecanoyl-CoA. (S)-3-Hydroxydodecanoyl-CoA + NAD+ <=> 3-Oxododecanoyl-CoA + NADH + H+ (R04741, EC 1.1.1.35). Catalysed by 3-hydroxyacyl-CoA dehydrogenase: fadB.
3-Oxododecanoyl-CoA <=> Decanoyl-CoA + Acetyl-CoA. Decanoyl-CoA + Acetyl-CoA <=> CoA + 3-Oxododecanoyl-CoA (R04742, EC 2.3.1.16). Catalysed by acetyl-CoA acyltransferase: fadA.
(S)-Hydroxydecanoyl-CoA <=> 3-Oxodecanoyl-CoA. (S)-Hydroxydecanoyl-CoA + NAD+ <=> 3-Oxodecanoyl-CoA + NADH + H+ (R04743, EC 1.1.1.35). Catalysed by 3-hydroxyacyl-CoA dehydrogenase: fadB.
3-Oxodecanoyl-CoA <=> Octanoyl-CoA + Acetyl-CoA. Octanoyl-CoA + Acetyl-CoA <=> CoA + 3-Oxodecanoyl-CoA (R03778, EC 2.3.1.16). Catalysed by acetyl-CoA acyltransferase: fadA.
(S)-3-Hydroxyoctanoyl-CoA <=> 3-Oxooctanoyl-CoA. (S)-3-Hydroxyoctanoyl-CoA + NAD+ <=> 3-Oxooctanoyl-CoA + NADH + H+ (R04745, EC 1.1.1.35). Catalysed by 3-hydroxyacyl-CoA dehydrogenase: fadB.
3-Oxooctanoyl-CoA <=> Hexanoyl-CoA + Acetyl-CoA. Hexanoyl-CoA + Acetyl-CoA <=> CoA + 3-Oxooctanoyl-CoA (R04747, EC 2.3.1.16). Catalysed by acetyl-CoA acyltransferase: fadA.
(S)-Hydroxyhexanoyl-CoA <=> 3-Oxohexanoyl-CoA. (S)-Hydroxyhexanoyl-CoA + NAD+ <=> 3-Oxohexanoyl-CoA + NADH + H+ (R04748, EC 1.1.1.35). Catalysed by 3-hydroxyacyl-CoA dehydrogenase: fadB.
3-Oxohexanoyl-CoA <=> Butanoyl-CoA + Acetyl-CoA. Acetyl-CoA + Butanoyl-CoA <=> CoA + 3-Oxohexanoyl-CoA (R01177, EC 2.3.1.16, 2.3.1.9). Catalysed by acetyl-CoA C-acetyltransferase: paaJ (SAA6008_00331), vraB (SAA6008_00583); acetyl-CoA acyltransferase: fadA.
(S)-3-Hydroxybutanoyl-CoA <=> Acetoacetyl-CoA. (S)-3-Hydroxybutanoyl-CoA + NAD+ <=> Acetoacetyl-CoA + NADH + H+ (R01975, EC 1.1.1.35). Catalysed by 3-hydroxyacyl-CoA dehydrogenase: fadB.
Acetoacetyl-CoA <=> Acetyl-CoA. 2 Acetyl-CoA <=> CoA + Acetoacetyl-CoA (R00238, EC 2.3.1.16, 2.3.1.9). Catalysed by acetyl-CoA C-acetyltransferase: paaJ, vraB; acetyl-CoA acyltransferase: fadA.
Hexadecanoic acid <=> Palmitoyl-CoA. ATP + Hexadecanoic acid + CoA <=> AMP + Palmitoyl-CoA + Diphosphate (R01280, EC 6.2.1.3). Catalysed by long-chain-fatty-acid---CoA ligase: SAA6008_00203.
Glutaryl-CoA => Crotonoyl-CoA. Glutaryl-CoA + FAD <=> FADH2 + Crotonoyl-CoA + CO2 (R02487, EC 1.3.8.6). Catalysed by glutaryl-CoA dehydrogenase: fadD (SAA6008_00202).
Primary alcohol <=> Aldehyde. Primary alcohol + NAD+ <=> Aldehyde + NADH + H+ (R00623, EC 1.1.1.1). Catalysed by acetaldehyde dehydrogenase / alcohol dehydrogenase: adhE (SAA6008_00126); alcohol dehydrogenase, propanol-preferring: SAA6008_00623.
Aldehyde <=> Fatty acid. Aldehyde + NAD+ + H2O <=> Fatty acid + NADH + H+ (R00631, EC 1.2.1.3). Catalysed by aldehyde dehydrogenase (NAD+): SAA6008_00145, aldA (SAA6008_02160).

## Modules complete in this genome
beta-Oxidation, acyl-CoA synthesis (M00086)
